Cyanoamino acid metabolism in Alcanivorax dieselolei (strain DSM 16502 / CGMCC 1.3690 / B-5)
Subsystem of Path2Models BMID000000142444, a genome-scale metabolic model of Alcanivorax dieselolei (strain DSM 16502 / CGMCC 1.3690 / B-5). It holds 4 reactions and 6 genes.
The model assigns no subsystems; reactions are grouped by the KEGG pathway of their KEGG reaction, so a group may be only a fragment of its pathway. Arrows are two-way because the pipeline did not curate directions.

1. 5,10-Methylenetetrahydrofolate:glycine hydroxymethyltransferase (MNXR2619_i), EC 2.1.2.1
   (6R)-5,10-methylenetetrahydrofolate + H2O + glycine <=> L-serine + (6S)-5,6,7,8-tetrahydrofolate  (intracellular)
   Genes: B5T_00815 or B5T_00296
   KEGG R00945

2. (5-Glutamyl)-peptide:amino-acid 5-glutamyltransferase (MNXR41383_i), EC 2.3.2.2
   H2O + gamma-Glutamyl-beta-cyanoalanine <=> H(+) + 3-cyano-L-alaninate + L-glutamate  (intracellular)
   Genes: B5T_00033 or B5T_03892
   KEGG R03970

3. gamma-Glutamyl-beta-aminopropiononitrile amidohydrolase (MNXR59575_i), EC 2.3.2.2
   H2O + gamma-glutamyl-beta-aminopropiononitrile <=> β-aminopropionitrile + L-glutamate  (intracellular)
   Genes: B5T_00033 or B5T_03892
   KEGG R03971

4. Formamide amidohydrolase (MNXR2273_i), EC 3.5.1.49
   formamide + H2O <=> NH4(+) + formate  (intracellular)
   Genes: B5T_00747 or B5T_01055
   KEGG R00524